A KEGG organism pathway
Organism: Moraxella sp. DOX410 (Prokaryotes > Bacteria > other Gammaproteobacteria > Moraxella)
The steps and any description are KEGG's general ones. This genome's genes are matched to them by orthology.
Only part of this genome's gene assignments is listed here.

Reactions:
* Sulfate => Adenylyl sulfate. ATP + Sulfate <=> Diphosphate + Adenylyl sulfate (R00529, EC 2.7.7.4). Catalysed by sulfate adenylyltransferase: sat (RNZ41_05060).
* Hydrogen sulfide => L-Cysteine. O-Acetyl-L-serine + Hydrogen sulfide <=> L-Cysteine + Acetate (R00897, EC 2.5.1.47). Catalysed by cysteine synthase: cysK (RNZ41_04360).

The pathway described above: Sulfur cycle - Moraxella sp. DOX410
KEGG pathway mow01320
Class: Pathway map

Sulfur is one of the six most common chemical elements CHNOPS that constitute living organisms. This map shows a biogeochemical cycle of sulfur compounds and how different microorganisms are responsible for chemical transformations under different environments including atmospheric, hydrospheric and lithospheric environments. Details of chemical reactions and responsible enzymes are shown in map00920 for Sulfur metabolism. Here chemical transformations are represented by KEGG modules, including sulfur reduction from elemental sulfur to hydrogen sulfide by sulfur-reducing bacteria and archaea, sulfide oxidation from hydrogen sulfide to elemental sulfur by sulfur-oxidizing phototrophs, sulfur oxidataion from thiosulfate to sulfate by sulfur-oxidizing chemotrophs, dissimilatory sulfate reduction by sulfate-reducing bacteria and archaea, and assimilatory sulfate reduction by both prokaryotes and eukaryotes excluding animals.

Modules complete in this genome:
* Cysteine biosynthesis, serine => cysteine (M00021)
